Model Exported from COBRA Toolbox (emilpaulitz/PCM): genome-scale metabolic model of an organism or community that the file does not name
File Kyr-1.xml in the GitHub repository emilpaulitz/PCM.

The model has 1411 reactions, 966 metabolites and 960 genes. Metabolites by compartment: chloroplast 651, cytosol 105, chloroplastMembrane 101, plastoglobuli 96, outerChloroplastEnvelopeMembrane 12, thylakoidLumen 1.

Subsystems (reactions, genes):
- Reactions with no subsystem: 238, 409
- SLIME pseudo reaction: 210, 0
- lipid remodeling, cold stress: 153, 2
- transport: 113, 9
- export: 80, 0
- fatty acid synthesis: 42, 24
- import: 38, 0
- 2-Oxocarboxylic acid metabolism: 37, 42
- Carotenoid metabolism: 37, 12
- porphyrin and chlorophyll metabolism: 29, 27
- galactolipid synthesis, prokaryotic pathway: 27, 4
- exchange: 26, 0
- Starch and sucrose metabolism: 24, 34
- Cysteine and methionine metabolism: 24, 26
- Glycine, serine and threonine metabolism: 22, 31
- Arginine and proline metabolism: 21, 27
- Aminoacyl-tRNA biosynthesis: 21, 15
- Alanine, aspartate and glutamate metabolism: 20, 38
- Ubiquinone and other terpenoid-quinone biosynthesis: 18, 14
- Phenylalanine, tyrosine and tryptophan biosynthesis: 16, 19
- Thiamine metabolism: 16, 9
- pseudo reaction: 15, 1
- Selenocompound metabolism: 15, 11
- Glycolysis / Gluconeogenesis: 13, 32
- Riboflavin metabolism: 12, 5
- Nicotinate and nicotinamide metabolism: 12, 43
- Phylloquinone biosynthesis: 11, 4
- galactolipid synthesis, eukaryotic pathway: 10, 3
- Vitamin B6 metabolism: 9, 3
- Glyoxylate and dicarboxylate metabolism: 8, 10
- Water-water cycle: 8, 55
- Lysine biosynthesis: 8, 8
- Pentose phosphate pathway: 8, 6
- Oxidative phosphate pentose cycle: 8, 10
- MetaCyc:vitamin E biosynthesis (tocopherols): 8, 5
- Strigol biosynthesis: 8, 4
- Lightreactions: 7, 85
- photorespiration: 7, 12
- Galactose metabolism: 7, 7
- IMP synthesis: 7, 6
- MetaCyc:serotonin and melatonin biosynthesis II: 7, 2
- THF biosynthesis: 6, 5
- cytokinin biosynthesis: 6, 1
- MetaCyc:vitamin E biosynthesis (tocotrienols): 6, 4
- MetaCyc:L-valine biosynthesis: 5, 4
- MetaCyc:urea cycle: 5, 6
- diacylglycerol synthesis, chloroplast: 5, 1
- glycerolipid metabolism: 5, 8
- Plastoquinone biosynthesis: 5, 10
- Porphyrin metabolism: 5, 10
- chlorophyll degradation: 5, 3
- glycerophospholipid metabolism: 4, 5
- MetaCyc:NAD(P)/NADPH interconversion: 4, 9
- phosphatidylglycerol synthesis, chloroplast: 4, 7
- sulfolipid synthesis, prokaryotic pathway: 3, 4
- Redox cofactors: 3, 2
- MetaCyc:phytyl diphosphate biosynthesis: 3, 10
- 5'-Deoxyadenosine salvage: 3, 1
- pyruvate decarboxylation: 2, 5
- lysophosphatidic acid synthesis, chloroplast: 2, 1
- phosphatidic acid synthesis, chloroplast: 2, 1
- sulfolipid synthesis, eukaryotic pathway: 2, 3
- Salicylic acid biosynthesis: 2, 2
- MetaCyc:trehalose biosynthesis I: 2, 14
- Ascorbate and aldarate metabolism: 2, 1
- THF recycling: 1, 0
- PRPP synthesis: 1, 4
- CDP-diacylglycerol synthesis, chloroplast: 1, 2
- phosphatidylglycerophosphate synthesis, chloroplast: 1, 1
- lipid remodeling, heat shock stress: 1, 0
- MetaCyc:acetyl-CoA biosynthesis from citrate: 1, 0
- MetaCyc:NADH repair (eukaryotes): 1, 1
- MetaCyc:NADPH repair (eukaryotes): 1, 1
- MetaCyc:urea degradation II: 1, 1

Biomass reaction BiomassRxn (biomass): 5 H2O, water + 10 Adenosine 5-triphosphate + Nicotinamide adenine dinucleotide + 6 Nicotinamide adenine dinucleotide phosphate - reduced + 2.5 O2, oxygen + Glucose + 5 H+, proton + Pigments + Proteins + Lipid + Starch, X+5 glucose units + Secondary metabolites and precursors prod. in chloroplast + Nucleotides lump metabolite => 5 Nicotinamide adenine dinucleotide phosphate + 10 Adenosine 5-diphosphate + 10 Orthophosphate

Biomass reaction PigmentPool (biomass): 0.1305 beta-Carotene + [PR010401] Chlorophyll_a + 0.3212 [PR010401] Chlorophyll_b + 0.0112 Zeaxanthin + 0.0112 Antheraxanthin + 0.1497 Lutein + 0.0596 neoxanthin + 0.0112 Violaxanthin + 0.1 epsilon-Carotene + 0.1 7,8-Dihydro-beta-carotene + 0.1 (3Z)-Phytochromobilin => Pigments